# Metabolic pathways - Parasedimentitalea marina (part 8 of 9)
KEGG pathway sedi01100
Organism: Parasedimentitalea marina (Prokaryotes > Bacteria > Alphaproteobacteria > Parasedimentitalea)
Genes are placed on KEGG's reference pathway by orthology. The organism may not use every step.

Further reactions:
  L-Alanine <=> Pyruvate. L-Alanine + NAD+ + H2O <=> Pyruvate + Ammonia + NADH + H+ (R00396, EC 1.4.1.1). Catalysed by alanine dehydrogenase: ald (EBB79_18330).
  L-Alanine <=> D-Alanine (R00401, EC 5.1.1.1). Catalysed by alanine racemase: alr (EBB79_06860).
  Formate <=> CO2. Formate + NAD+ <=> H+ + CO2 + NADH (R00519, EC 1.17.1.9). Catalysed by formate dehydrogenase major subunit: EBB79_03820, EBB79_17215; formate dehydrogenase iron-sulfur subunit: EBB79_03825; formate dehydrogenase subunit gamma: EBB79_03830; formate dehydrogenase beta subunit: EBB79_17220.
  4-Guanidinobutanamide <=> 4-Guanidinobutanoate. 4-Guanidinobutanamide + H2O <=> 4-Guanidinobutanoate + Ammonia (R03180, EC 3.5.1.4). Catalysed by amidase: EBB79_13355.
  4-Guanidinobutanoate <=> 4-Aminobutanoate. 4-Guanidinobutanoate + H2O <=> 4-Aminobutanoate + Urea (R01990, EC 3.5.3.7). Catalysed by guanidinobutyrase: speB (EBB79_09540).
  L-Arginine <=> D-Arginine (R00567, EC 5.1.1.10). Catalysed by amino-acid racemase: alr.
  D-Arginine <=> 5-Guanidino-2-oxopentanoate. D-Arginine + 2-Oxo acid <=> 5-Guanidino-2-oxopentanoate + D-Amino acid (R02924, EC 2.6.1.21). Catalysed by D-alanine transaminase: EBB79_18435.
  L-Arginine <=> 5-Guanidino-2-oxopentanoate. L-Arginine + Pyruvate <=> 5-Guanidino-2-oxopentanoate + L-Alanine (R08197, EC 2.6.1.84). Catalysed by arginine:pyruvate transaminase: EBB79_11325.
  Indole <=> L-Tryptophan. L-Serine + Indole <=> L-Tryptophan + H2O (R00674, EC 4.2.1.20). Catalysed by tryptophan synthase alpha chain: EBB79_16475; tryptophan synthase beta chain: trpB; tryptophan synthase beta chain: trpB.
  3-Dehydroshikimate <=> Shikimate. Shikimate + NAD+ <=> 3-Dehydroshikimate + NADH + H+ (R06847, EC 1.1.1.24). Catalysed by quinate/shikimate dehydrogenase (NAD+): EBB79_14370.
  Pyridoxal phosphate <=> Pyridoxamine phosphate. Pyridoxamine phosphate + H2O + Oxygen <=> Pyridoxal phosphate + Ammonia + Hydrogen peroxide (R00277, EC 1.4.3.5). Catalysed by pyridoxamine 5'-phosphate oxidase: pdxH.
  D-Gluconic acid <=> D-Glucono-1,5-lactone. D-Glucono-1,5-lactone + H2O <=> D-Gluconic acid (R01519, EC 3.1.1.17). Catalysed by gluconolactonase: EBB79_14905.
  2-Dehydro-3-deoxy-D-gluconate <=> (4S)-4,6-Dihydroxy-2,5-dioxohexanoate. 2-Dehydro-3-deoxy-D-gluconate + NAD+ <=> (4S)-4,6-Dihydroxy-2,5-dioxohexanoate + NADH + H+ (R01542, EC 1.1.1.127). Catalysed by 2-dehydro-3-deoxy-D-gluconate 5-dehydrogenase: kduD (EBB79_01780).
  O-Phospho-L-serine <=> L-Cysteine. O-Phospho-L-serine + Hydrogen sulfide <=> L-Cysteine + Orthophosphate (R07274, EC 2.5.1.47). Catalysed by cysteine synthase: EBB79_11565, EBB79_12135.
  Thiamine <=> 5-(2-Hydroxyethyl)-4-methylthiazole + 4-Amino-5-hydroxymethyl-2-methylpyrimidine. Thiamine + H2O <=> 4-Amino-5-hydroxymethyl-2-methylpyrimidine + 5-(2-Hydroxyethyl)-4-methylthiazole + H+ (R02133, EC 3.5.99.2). Catalysed by thiaminase (transcriptional activator TenA): tenA (EBB79_14500).
  Thiamine <=> Thiamin monophosphate. ATP + Thiamine <=> ADP + Thiamin monophosphate (R02134, EC 2.7.1.89). Catalysed by thiamine kinase: EBB79_21090.
  4-Amino-5-aminomethyl-2-methylpyrimidine <=> 4-Amino-5-hydroxymethyl-2-methylpyrimidine. 4-Amino-5-aminomethyl-2-methylpyrimidine + H2O <=> 4-Amino-5-hydroxymethyl-2-methylpyrimidine + Ammonia (R09993, EC 3.5.99.2). Catalysed by thiaminase (transcriptional activator TenA): tenA.
  Tryptamine <=> Indole-3-acetaldehyde. Tryptamine + H2O + Oxygen <=> Indole-3-acetaldehyde + Ammonia + Hydrogen peroxide (R02173, EC 1.4.3.4). Catalysed by monoamine oxidase: EBB79_02775.
  Thymine <=> Thymidine. Thymidine + Orthophosphate <=> Thymine + 2-Deoxy-D-ribose 1-phosphate (R01570, EC 2.4.2.4). Catalysed by thymidine phosphorylase: EBB79_07375.
  Thymidine <=> dTMP. ATP + Thymidine <=> ADP + dTMP (R01567, EC 2.7.1.21). Catalysed by thymidine kinase: EBB79_15830.
  dTTP <=> dTMP. dTTP + H2O <=> dTMP + Diphosphate (R11323, EC 3.6.1.-). Catalysed by nucleoside triphosphate pyrophosphatase: maf, EBB79_20695.
  Thymidine <=> dTMP. dTMP + H2O <=> Thymidine + Orthophosphate (R01569, EC 3.1.3.5, 3.1.3.89). Catalysed by 5'/3'-nucleotidase: surE; 5'-nucleotidase: EBB79_07235, EBB79_20810; 5'-nucleotidase / UDP-sugar diphosphatase: EBB79_07500.
  7,8-Diaminononanoate <=> 8-Amino-7-(carboxyamino)nonanoate. 7,8-Diaminononanoate + CO2 <=> 8-Amino-7-(carboxyamino)nonanoate (R12933, EC 6.3.3.3). Catalysed by dethiobiotin synthetase: bioD.
  Pimeloyl-CoA <=> 6-Carboxyhex-2-enoyl-CoA. Pimeloyl-CoA + NAD+ <=> 6-Carboxyhex-2-enoyl-CoA + NADH + H+ (R05311, EC 1.3.1.62). Catalysed by pimeloyl-CoA dehydrogenase large subunit: EBB79_20260; pimeloyl-CoA dehydrogenase small subunit: EBB79_20255.
  3-Hydroxypimeloyl-CoA <=> 3-Oxopimeloyl-CoA. 3-Hydroxypimeloyl-CoA + NAD+ <=> 3-Oxopimeloyl-CoA + NADH + H+ (R05305, EC 1.1.1.35). Catalysed by 3-hydroxyacyl-CoA dehydrogenase / enoyl-CoA hydratase / 3-hydroxybutyryl-CoA epimerase: EBB79_07425; 3-hydroxyacyl-CoA dehydrogenase: EBB79_02480, EBB79_20270.
  3-Oxopimeloyl-CoA <=> Glutaryl-CoA. 3-Oxopimeloyl-CoA + CoA <=> Glutaryl-CoA + Acetyl-CoA (R05586, EC 2.3.1.16). Catalysed by acetyl-CoA acyltransferase: EBB79_20265.
  Biotin <=> Biotinyl-5'-AMP. ATP + Biotin <=> Diphosphate + Biotinyl-5'-AMP (R01074, EC 6.3.4.15). Catalysed by BirA family transcriptional regulator, biotin operon repressor / biotin---[acetyl-CoA-carboxylase] ligase: EBB79_06680.
  Biotinyl-5'-AMP <=> Holo-[carboxylase]. Biotinyl-5'-AMP + Apo-[carboxylase] <=> AMP + Holo-[carboxylase] (R05145, EC 6.3.4.15). Catalysed by BirA family transcriptional regulator, biotin operon repressor / biotin---[acetyl-CoA-carboxylase] ligase: EBB79_06680.
  (S)-Allantoin <=> (R)(-)-Allantoin (R03925, EC 5.1.99.3). Catalysed by allantoin racemase: EBB79_08710.
  (S)-Ureidoglycine <=> (S)-Ureidoglycolate. (S)-Ureidoglycine + H2O <=> (S)-Ureidoglycolate + Ammonia (R05554, EC 3.5.3.26). Catalysed by (S)-ureidoglycine aminohydrolase: EBB79_15950.
  (S)-Ureidoglycolate <=> Urea. (S)-Ureidoglycolate <=> Glyoxylate + Urea (R00776, EC 4.3.2.3). Catalysed by ureidoglycolate lyase: EBB79_01645, EBB79_15970.
  Urea <=> HCO3-. Urea + 2 H2O <=> HCO3- + 2 Ammonia (R13420, EC 3.5.1.5). Catalysed by urease subunit alpha: ureC (EBB79_04680); urease subunit beta: EBB79_04685; urease subunit gamma: EBB79_04690.
  HCO3- <=> CO2. HCO3- + H+ <=> CO2 + H2O (R10092, EC 4.2.1.1). Catalysed by carbonic anhydrase: EBB79_00405; carbonic anhydrase: EBB79_10600.
  4a-Hydroxytetrahydrobiopterin <=> Dihydrobiopterin. 4a-Hydroxytetrahydrobiopterin <=> Dihydrobiopterin + H2O (R04734, EC 4.2.1.96). Catalysed by 4a-hydroxytetrahydrobiopterin dehydratase: EBB79_18750.
  Tetrahydrobiopterin <=> 7,8-Dihydrobiopterin. Tetrahydrobiopterin + NADP+ <=> 7,8-Dihydrobiopterin + NADPH + H+ (R11765, EC 1.5.1.3). Catalysed by dihydrofolate reductase: EBB79_13680.
  L-Ornithine <=> L-Proline. L-Ornithine <=> L-Proline + Ammonia (R00671, EC 4.3.1.12). Catalysed by ornithine cyclodeaminase: EBB79_12005.
  Tyramine <=> 4-Hydroxyphenylacetaldehyde. Tyramine + H2O + Oxygen <=> 4-Hydroxyphenylacetaldehyde + Ammonia + Hydrogen peroxide (R02382, EC 1.4.3.4). Catalysed by monoamine oxidase: EBB79_02775.
  (2R)-3-Sulfolactate <=> 3-Sulfopyruvate. (2R)-3-Sulfolactate + NADP+ <=> 3-Sulfopyruvate + NADPH + H+ (R07137, EC 1.1.1.338). Catalysed by (2R)-3-sulfolactate dehydrogenase (NADP+): EBB79_05885.
  Galactosylceramide <=> Sulfatide. Sulfatide + H2O <=> Galactosylceramide + Sulfate (R04856, EC 3.1.6.1). Catalysed by arylsulfatase: EBB79_07115, EBB79_19170.
  Reduced FMN <=> Dimethylbenzimidazole. Reduced FMN + Oxygen <=> Dimethylbenzimidazole + D-Erythrose 4-phosphate + H2O (R09083, EC 1.13.11.79). Catalysed by 5,6-dimethylbenzimidazole synthase: bluB (EBB79_00800).
  Reduced FMN <=> Prenylated FMNH2. Dimethylallyl phosphate + Reduced FMN <=> Prenylated FMNH2 + Orthophosphate (R11225, EC 2.5.1.129). Catalysed by flavin prenyltransferase: EBB79_05850.
  2-Hydroxy-5-carboxymethylmuconate semialdehyde <=> 5-Carboxymethyl-2-hydroxymuconate. 2-Hydroxy-5-carboxymethylmuconate semialdehyde + NADP+ + H2O <=> 5-Carboxymethyl-2-hydroxymuconate + NADPH + H+ (R04419, EC 1.1.1.312). Catalysed by 2-hydroxy-4-carboxymuconate semialdehyde hemiacetal dehydrogenase: EBB79_03565.
  2-Hydroxyhepta-2,4-dienedioate <=> 2,4-Dihydroxyhept-2-enedioate. 2-Hydroxyhepta-2,4-dienedioate + H2O <=> 2,4-Dihydroxyhept-2-enedioate (R06897, EC 4.2.1.-). Catalysed by 2-oxo-hept-3-ene-1,7-dioate hydratase: hpaH (EBB79_00435).
  2-Oxohept-3-enedioate <=> 2,4-Dihydroxyhept-2-enedioate. 2-Oxohept-3-enedioate + H2O <=> 2,4-Dihydroxyhept-2-enedioate (R04132, EC 4.2.1.-). Catalysed by 2-oxo-hept-3-ene-1,7-dioate hydratase: hpaH.
  S-(Hydroxymethyl)glutathione <=> S-Formylglutathione. S-(Hydroxymethyl)glutathione + NAD+ <=> S-Formylglutathione + NADH + H+ (R06983, EC 1.1.1.284). Catalysed by S-(hydroxymethyl)glutathione dehydrogenase / alcohol dehydrogenase: EBB79_02600, EBB79_16815.
  S-Formylglutathione <=> Formate. S-Formylglutathione + H2O <=> Formate + Glutathione (R00527, EC 3.1.2.12). Catalysed by S-formylglutathione hydrolase: fghA (EBB79_00350).
  Methylamine <=> N-Methyl-L-glutamate. Methylamine + L-Glutamate <=> Ammonia + N-Methyl-L-glutamate (R01586, EC 2.1.1.21). Catalysed by methylamine---glutamate N-methyltransferase subunit A: EBB79_24090; methylamine---glutamate N-methyltransferase subunit C: EBB79_13000.
  N-Methyl-L-glutamate <=> Formaldehyde. N-Methyl-L-glutamate + Acceptor + H2O <=> L-Glutamate + Formaldehyde + Reduced acceptor (R00609, EC 1.5.99.5). Catalysed by methylglutamate dehydrogenase subunit A: EBB79_14745, EBB79_23635, EBB79_23725; methylglutamate dehydrogenase subunit B: EBB79_14740, EBB79_22410, EBB79_23410, EBB79_23640, EBB79_23720, EBB79_24035; methylglutamate dehydrogenase subunit C: EBB79_14735, EBB79_22415, EBB79_23645, EBB79_23715; methylglutamate dehydrogenase subunit D: EBB79_14730, EBB79_22420, EBB79_23420, EBB79_23650, EBB79_23710, EBB79_24045.
  Dimethylamine <=> Methylamine. Dimethylamine + H2O + Electron-transferring flavoprotein <=> Methylamine + Formaldehyde + Reduced electron-transferring flavoprotein (R01588, EC 1.5.8.1). Catalysed by dimethylamine/trimethylamine dehydrogenase: EBB79_22970, EBB79_23890.
  Trimethylamine <=> Dimethylamine. Trimethylamine + H2O + Electron-transferring flavoprotein <=> Dimethylamine + Formaldehyde + Reduced electron-transferring flavoprotein (R02511, EC 1.5.8.2). Catalysed by dimethylamine/trimethylamine dehydrogenase: EBB79_22970, EBB79_23890.
  Molybdoenzyme molybdenum cofactor <=> Guanylyl molybdenum cofactor. Molybdoenzyme molybdenum cofactor + GTP <=> Guanylyl molybdenum cofactor + Diphosphate (R11581, EC 2.7.7.77). Catalysed by molybdenum cofactor guanylyltransferase: mobA (EBB79_02005).
  Molybdoenzyme molybdenum cofactor <=> Cytidylyl molybdenum cofactor. Molybdoenzyme molybdenum cofactor + CTP <=> Cytidylyl molybdenum cofactor + Diphosphate (R11582, EC 2.7.7.76). Catalysed by molybdenum cofactor cytidylyltransferase: EBB79_06905, EBB79_11095.
  Dopamine <=> 3,4-Dihydroxyphenylacetaldehyde. Dopamine + H2O + Oxygen <=> 3,4-Dihydroxyphenylacetaldehyde + Ammonia + Hydrogen peroxide (R04300, EC 1.4.3.4). Catalysed by monoamine oxidase: EBB79_02775.
  3-Methoxytyramine <=> 3-Methoxy-4-hydroxyphenylacetaldehyde. 3-Methoxytyramine + H2O + Oxygen <=> 3-Methoxy-4-hydroxyphenylacetaldehyde + Hydrogen peroxide + Ammonia (R04890, EC 1.4.3.4). Catalysed by monoamine oxidase: EBB79_02775.
  5-Oxoproline <=> L-Glutamate. ATP + 5-Oxoproline + 2 H2O <=> ADP + Orthophosphate + L-Glutamate (R00251, EC 3.5.2.9). Catalysed by 5-oxoprolinase (ATP-hydrolysing): EBB79_12885; 5-oxoprolinase (ATP-hydrolysing) subunit A: pxpA (EBB79_01680); 5-oxoprolinase (ATP-hydrolysing) subunit C: EBB79_01675.
  Propanoate <=> Propanoyl-CoA. ATP + Propanoate + CoA <=> ADP + Orthophosphate + Propanoyl-CoA (R00920, EC 6.2.1.13). Catalysed by acetate---CoA ligase (ADP-forming): EBB79_22615.
  Propanoate <=> Propanoyl-CoA. ATP + Propanoate + CoA <=> AMP + Diphosphate + Propanoyl-CoA (R00925, EC 6.2.1.1, 6.2.1.17). Catalysed by acetyl-CoA synthetase: EBB79_06555, acs, EBB79_22920; propionyl-CoA synthetase: EBB79_13350.
  Propanoate <=> Propanoyl phosphate. ATP + Propanoate <=> ADP + Propanoyl phosphate (R01353, EC 2.7.2.1). Catalysed by acetate kinase: EBB79_18550.
  D-Tagatose 1,6-bisphosphate <=> D-Glyceraldehyde 3-phosphate. D-Tagatose 1,6-bisphosphate <=> Glycerone phosphate + D-Glyceraldehyde 3-phosphate (R01069, EC 4.1.2.40). Catalysed by tagatose 1,6-diphosphate aldolase: EBB79_22900.
  myo-Inositol 4-phosphate <=> myo-Inositol. myo-Inositol 4-phosphate + H2O <=> myo-Inositol + Orthophosphate (R01186, EC 3.1.3.25). Catalysed by myo-inositol-1(or 4)-monophosphatase: EBB79_13465, EBB79_14870, EBB79_19630, EBB79_23755.
  Glycerone <=> Glycerone phosphate. Phosphoenolpyruvate + Glycerone <=> Pyruvate + Glycerone phosphate (R01012, EC 2.7.1.121). Catalysed by phosphoenolpyruvate---glycerone phosphotransferase subunit DhaK: EBB79_22905; phosphoenolpyruvate---glycerone phosphotransferase subunit DhaL: EBB79_22910.
  Agmatine <=> N-Carbamoylputrescine. Agmatine + H2O <=> N-Carbamoylputrescine + Ammonia (R01416, EC 3.5.3.12). Catalysed by agmatine deiminase: EBB79_11180.
  4-Aminobutyraldehyde <=> 4-Aminobutanoate. 4-Aminobutyraldehyde + NADP+ + H2O <=> 4-Aminobutanoate + NADPH + H+ (R01986, EC 1.2.1.3). Catalysed by aldehyde dehydrogenase (NAD+): EBB79_00065, EBB79_11210, EBB79_19250, EBB79_19385.
  4-Aminobutyraldehyde <=> 4-Aminobutanoate. 4-Aminobutyraldehyde + NAD+ + H2O <=> 4-Aminobutanoate + NADH + H+ (R02549, EC 1.2.1.3). Catalysed by aldehyde dehydrogenase (NAD+): EBB79_00065, EBB79_11210, EBB79_19250, EBB79_19385.
  Putrescine <=> 4-Aminobutyraldehyde. Putrescine + Pyruvate <=> 4-Aminobutyraldehyde + L-Alanine (R08714, EC 2.6.1.113). Catalysed by putrescine---pyruvate transaminase: EBB79_21125.
  Agmatine <=> N1-[(S)-3-amino-3-carboxypropyl]agmatine. N1-[(S)-3-amino-3-carboxypropyl]agmatine + NADP+ + H2O <=> Agmatine + L-Aspartate 4-semialdehyde + NADPH + H+ (R13291, EC 1.5.1.55). Catalysed by carboxyaminopropylagmatine dehydrogenase: EBB79_11800.
  N1-[(S)-3-amino-3-carboxypropyl]agmatine <=> N1-(3-Aminopropyl)agmatine. N1-[(S)-3-amino-3-carboxypropyl]agmatine <=> N1-(3-Aminopropyl)agmatine + CO2 (R13284, EC 4.1.1.127). Catalysed by carboxyaminopropylagmatine decarboxylase: nspC (EBB79_11795).
  N1-(3-Aminopropyl)agmatine <=> Spermidine. N1-(3-Aminopropyl)agmatine + H2O <=> Spermidine + Urea (R10347, EC 3.5.3.24). Catalysed by N1-aminopropylagmatine ureohydrolase: speB (EBB79_11790).
  L-Noradrenaline <=> 3,4-Dihydroxymandelaldehyde. L-Noradrenaline + H2O + Oxygen <=> 3,4-Dihydroxymandelaldehyde + Ammonia + Hydrogen peroxide (R02532, EC 1.4.3.4). Catalysed by monoamine oxidase: EBB79_02775.
  3,4-Dihydroxymandelaldehyde <=> L-Adrenaline. L-Adrenaline + H2O + Oxygen <=> 3,4-Dihydroxymandelaldehyde + Methylamine + Hydrogen peroxide (R02919, EC 1.4.3.4). Catalysed by monoamine oxidase: EBB79_02775.
  L-Metanephrine <=> 3-Methoxy-4-hydroxyphenylglycolaldehyde. L-Metanephrine + H2O + Oxygen <=> 3-Methoxy-4-hydroxyphenylglycolaldehyde + Hydrogen peroxide + Methylamine (R04894, EC 1.4.3.4). Catalysed by monoamine oxidase: EBB79_02775.
  3,4-Dihydroxymandelaldehyde <=> 3,4-Dihydroxyphenylethyleneglycol. 3,4-Dihydroxyphenylethyleneglycol + NAD+ <=> 3,4-Dihydroxymandelaldehyde + NADH + H+ (R04880, EC 1.1.1.1). Catalysed by S-(hydroxymethyl)glutathione dehydrogenase / alcohol dehydrogenase: EBB79_02600, EBB79_16815.
  L-Normetanephrine <=> 3-Methoxy-4-hydroxyphenylglycolaldehyde. L-Normetanephrine + H2O + Oxygen <=> 3-Methoxy-4-hydroxyphenylglycolaldehyde + Ammonia + Hydrogen peroxide (R04893, EC 1.4.3.4). Catalysed by monoamine oxidase: EBB79_02775.
  Creatine <=> Sarcosine. Creatine + H2O <=> Sarcosine + Urea (R01566, EC 3.5.3.3). Catalysed by creatinase: EBB79_00635.
  Creatinine <=> N-Methylhydantoin. Creatinine + H2O <=> N-Methylhydantoin + Ammonia (R02922, EC 3.5.4.21). Catalysed by cytosine/creatinine deaminase: EBB79_05305.
  L-Glutamate 5-semialdehyde <=> L-Glutamate. L-Glutamate 5-semialdehyde + NAD+ + H2O <=> L-Glutamate + NADH + H+ (R00245, EC 1.2.1.88). Catalysed by RHH-type transcriptional regulator, proline utilization regulon repressor / proline dehydrogenase / delta 1-pyrroline-5-carboxylate dehydrogenase: putA.
  3'-Phosphoadenylyl sulfate <=> Adenylyl sulfate. 3'-Phosphoadenylyl sulfate + H2O <=> Adenylyl sulfate + Orthophosphate (R00508, EC 3.1.3.7). Catalysed by 3'(2'), 5'-bisphosphate nucleotidase: cysQ (EBB79_20365).
  Parapyruvate <=> Pyruvate. Parapyruvate <=> 2 Pyruvate (R00008, EC 4.1.3.17). Catalysed by 4-hydroxy-4-methyl-2-oxoglutarate aldolase: ligK (EBB79_03580).
  Galactitol <=> D-Tagatose. Galactitol + NAD+ <=> D-Tagatose + NADH + H+ (R02928, EC 1.1.1.16). Catalysed by galactitol 2-dehydrogenase / sorbitol dehydrogenase: EBB79_07330.
  D-Galactose <=> D-Galactono-1,4-lactone. D-Galactose + NAD+ <=> D-Galactono-1,4-lactone + NADH + H+ (R01094, EC 1.1.1.48). Catalysed by galactose dehydrogenase: EBB79_05250.
  D-Galactose <=> D-Galactono-1,4-lactone. D-Galactose + NADP+ <=> D-Galactono-1,4-lactone + NADPH + H+ (R01097, EC 1.1.1.120, 1.1.1.48). Catalysed by galactose dehydrogenase: EBB79_05250.
  Raffinose <=> Sucrose. Raffinose + H2O <=> D-Galactose + Sucrose (R01103, EC 3.2.1.22). Catalysed by alpha-galactosidase: EBB79_05255.
  Melibiose <=> D-Glucose. Melibiose + H2O <=> D-Galactose + D-Glucose (R01101, EC 3.2.1.22). Catalysed by alpha-galactosidase: EBB79_05255.
  D-Gal alpha 1->6D-Gal alpha 1->6D-Glucose <=> D-Galactose. D-Gal alpha 1->6D-Gal alpha 1->6D-Glucose + H2O <=> D-Galactose + Melibiose (R05549, EC 3.2.1.22). Catalysed by alpha-galactosidase: EBB79_05255.
  Raffinose <=> Stachyose. Stachyose + H2O <=> Raffinose + D-Galactose (R03634, EC 3.2.1.22). Catalysed by alpha-galactosidase: EBB79_05255.
  sn-Glycerol 3-phosphate <=> Glycerone phosphate. sn-Glycerol 3-phosphate + NAD+ <=> Glycerone phosphate + NADH + H+ (R00842, EC 1.1.1.94). Catalysed by glycerol-3-phosphate dehydrogenase (NAD(P)+): EBB79_20845.
  sn-Glycerol 3-phosphate <=> Glycerone phosphate. sn-Glycerol 3-phosphate + NADP+ <=> Glycerone phosphate + NADPH + H+ (R00844, EC 1.1.1.94). Catalysed by glycerol-3-phosphate dehydrogenase (NAD(P)+): EBB79_20845.
  sn-Glycerol 3-phosphate <=> Glycerol. ATP + Glycerol <=> ADP + sn-Glycerol 3-phosphate (R00847, EC 2.7.1.30). Catalysed by glycerol kinase: glpK (EBB79_00105).
  sn-Glycerol 3-phosphate <=> Glycerone phosphate. sn-Glycerol 3-phosphate + FAD <=> Glycerone phosphate + FADH2 (R00848, EC 1.1.5.3). Catalysed by glycerol-3-phosphate dehydrogenase: EBB79_05460, EBB79_12765, EBB79_12930, EBB79_22835.
  sn-Glycerol 3-phosphate <=> 1-Acyl-sn-glycerol 3-phosphate. Acyl phosphate + sn-Glycerol 3-phosphate <=> 1-Acyl-sn-glycerol 3-phosphate + Orthophosphate (R12241, EC 2.3.1.275). Catalysed by acyl phosphate:glycerol-3-phosphate acyltransferase: plsY (EBB79_01875).
  N-Acetyl-D-glucosamine 6-phosphate <=> D-Glucosamine 6-phosphate. N-Acetyl-D-glucosamine 6-phosphate + H2O <=> D-Glucosamine 6-phosphate + Acetate (R02059, EC 3.5.1.25). Catalysed by N-acetylglucosamine-6-phosphate deacetylase: nagA (EBB79_03735).
  N-Acetyl-D-glucosamine 6-phosphate <=> N-Acetylmuramic acid 6-phosphate. (R)-Lactate + N-Acetyl-D-glucosamine 6-phosphate <=> N-Acetylmuramic acid 6-phosphate + H2O (R08555, EC 4.2.1.126). Catalysed by N-acetylmuramic acid 6-phosphate etherase: EBB79_03715.
  Lactosylceramide <=> Globotriaosylceramide. H2O + Globotriaosylceramide <=> D-Galactose + Lactosylceramide (R05961, EC 3.2.1.22). Catalysed by alpha-galactosidase: EBB79_05255.
  5-Dehydro-4-deoxy-D-glucuronate <=> (4S)-4,6-Dihydroxy-2,5-dioxohexanoate (R04383, EC 5.3.1.17). Catalysed by 4-deoxy-L-threo-5-hexosulose-uronate ketol-isomerase: EBB79_01775.
  4-Deoxy-L-threo-hex-4-enopyranuronate <=> 5-Dehydro-4-deoxy-D-glucuronate (R13196, EC 4.2.99.25). Catalysed by unsaturated pyranuronate lyase: EBB79_01770.
  CDP-diacylglycerol <=> Phosphatidylglycerophosphate. CDP-diacylglycerol + sn-Glycerol 3-phosphate <=> CMP + Phosphatidylglycerophosphate (R01801, EC 2.7.8.5). Catalysed by CDP-diacylglycerol---glycerol-3-phosphate 3-phosphatidyltransferase: pgsA (EBB79_17975).
  Phosphatidylglycerophosphate <=> Phosphatidylglycerol. Phosphatidylglycerophosphate + H2O <=> Phosphatidylglycerol + Orthophosphate (R02029, EC 3.1.3.27). Catalysed by phosphatidylglycerophosphatase A: EBB79_10065.
  Cardiolipin <=> Phosphatidylglycerol. 2 Phosphatidylglycerol <=> Cardiolipin + Glycerol (R07390, EC 2.7.8.-). Catalysed by cardiolipin synthase A/B: cls (EBB79_10735).
  D-Glucose 6-phosphate <=> D-Glucose. ATP + D-Glucose <=> ADP + D-Glucose 6-phosphate (R00299, EC 2.7.1.2). Catalysed by glucokinase: EBB79_16010.
  D-Glucose 6-phosphate <=> D-Fructose 6-phosphate (R00771, EC 5.3.1.9). Catalysed by glucose-6-phosphate isomerase: EBB79_03685.
  D-Ornithine <=> 5-Amino-2-oxopentanoic acid. D-Ornithine + 2-Oxo acid <=> 5-Amino-2-oxopentanoic acid + D-Amino acid (R02459, EC 2.6.1.21). Catalysed by D-alanine transaminase: EBB79_18435.
  Glutathione <=> Cys-Gly. Glutathione + H2O <=> Cys-Gly + L-Glutamate (R00494, EC 3.4.19.13). Catalysed by gamma-glutamyltranspeptidase / glutathione hydrolase: ggt (EBB79_17410), EBB79_19475.
  Cys-Gly <=> Glycine + L-Cysteine. Cys-Gly + H2O <=> L-Cysteine + Glycine (R00899, EC 3.4.11.1, 3.4.11.2). Catalysed by leucyl aminopeptidase: EBB79_00395, EBB79_09600; aminopeptidase N: EBB79_06365.
  Glutathione <=> (5-L-Glutamyl)-L-amino acid. Glutathione + L-Amino acid <=> Cys-Gly + (5-L-Glutamyl)-L-amino acid (R01262, EC 2.3.2.2). Catalysed by gamma-glutamyltranspeptidase / glutathione hydrolase: ggt, EBB79_19475.
  Glutathione <=> R-S-Glutathione. RX + Glutathione <=> Halide + R-S-Glutathione (R03522, EC 2.5.1.18). Catalysed by glutathione S-transferase: EBB79_02565, EBB79_02765, EBB79_02785, EBB79_07440, EBB79_08705, EBB79_12330, gstA (EBB79_12820), EBB79_13730, EBB79_15420, EBB79_17745, EBB79_19190, EBB79_19595, EBB79_20185.
  R-S-Glutathione <=> R-S-Cysteinylglycine. R-S-Glutathione + H2O <=> R-S-Cysteinylglycine + L-Glutamate (R03916, EC 2.3.2.2). Catalysed by gamma-glutamyltranspeptidase / glutathione hydrolase: ggt, EBB79_19475.
  R-S-Cysteinylglycine <=> S-Substituted L-cysteine. R-S-Cysteinylglycine + H2O <=> S-Substituted L-cysteine + Glycine (R04951, EC 3.4.11.1, 3.4.11.2). Catalysed by leucyl aminopeptidase: EBB79_00395, EBB79_09600; aminopeptidase N: EBB79_06365.
  Glutathione disulfide <=> Glutathione. 2 Glutathione + NADP+ <=> Glutathione disulfide + NADPH + H+ (R00115, EC 1.8.1.7). Catalysed by glutathione reductase (NADPH): gor (EBB79_15410).
  Glutathione <=> 5-Oxoproline + Cys-Gly. Glutathione <=> Cys-Gly + 5-Oxoproline (R11861, EC 4.3.2.7). Catalysed by glutathione-specific gamma-glutamylcyclotransferase: EBB79_16320.
  Glutathione disulfide <=> Glutathione. 2 Glutathione + ROOH <=> Glutathione disulfide + H2O + ROH (R12578, EC 1.11.1.27). Catalysed by glutaredoxin/glutathione-dependent peroxiredoxin: EBB79_18745.
  L-Fuculose 1-phosphate <=> Glycerone phosphate. L-Fuculose 1-phosphate <=> Glycerone phosphate + (S)-Lactaldehyde (R02262, EC 4.1.2.17). Catalysed by L-fuculose-phosphate aldolase: EBB79_10820.
  L-Fucose <=> L-Fucono-1,5-lactone. L-Fucose + NAD+ <=> L-Fucono-1,5-lactone + NADH + H+ (R08926, EC 1.1.1.122). Catalysed by D-threo-aldose 1-dehydrogenase: EBB79_03100, EBB79_03520, EBB79_24380.
  L-Fucono-1,5-lactone <=> L-Fuconate. L-Fucono-1,5-lactone + H2O <=> L-Fuconate (R10689, EC 3.1.1.120). Catalysed by L-fucono-1,5-lactonase: EBB79_03510.
  (2S)-2,3-Dihydroxypropane-1-sulfonate <=> 2-Oxo-3-hydroxypropane-1-sulfonate. (2S)-2,3-Dihydroxypropane-1-sulfonate + NADP+ <=> 2-Oxo-3-hydroxypropane-1-sulfonate + NADPH + H+ (R13574, EC 1.1.1.-). Catalysed by (S)-2,3-Dihydroxypropane-1-sulfonate 2-dehydrogenase: EBB79_14280.
  2-Oxo-3-hydroxypropane-1-sulfonate <=> (R)-2,3-Dihydroxypropane-1-sulfonate. 2-Oxo-3-hydroxypropane-1-sulfonate + NADH + H+ <=> (R)-2,3-Dihydroxypropane-1-sulfonate + NAD+ (R13575, EC 1.1.1.-). Catalysed by (R)-2,3-Dihydroxypropane-1-sulfonate 2-dehydrogenase: EBB79_14285.
  (R)-2,3-Dihydroxypropane-1-sulfonate <=> (2R)-3-Sulfolactate. (R)-2,3-Dihydroxypropane-1-sulfonate + 2 NAD+ + H2O <=> (2R)-3-Sulfolactate + 2 NADH + 2 H+ (R09545, EC 1.1.1.308). Catalysed by sulfopropanediol 3-dehydrogenase: hisD (EBB79_14275).
  Nitroalkane <=> Nitrite. Ethylnitronate + Oxygen + Reduced FMN <=> Acetaldehyde + Nitrite + FMN + H2O (R00025, EC 1.13.12.16). Catalysed by nitronate monooxygenase: EBB79_12805.
  Peptide <=> L-Proline. Peptide + H2O <=> L-Proline + Peptide (R00135, EC 3.4.11.5). Catalysed by proline iminopeptidase: pip (EBB79_20460).
  4-Carboxy-4-hydroxy-2-oxoadipate <=> Oxaloacetate. 4-Carboxy-4-hydroxy-2-oxoadipate <=> Oxaloacetate + Pyruvate (R00350, EC 4.1.3.17). Catalysed by 4-hydroxy-4-methyl-2-oxoglutarate aldolase: ligK.
  4-Hydroxy-2-oxoglutarate <=> Glyoxylate. 4-Hydroxy-2-oxoglutarate <=> Pyruvate + Glyoxylate (R00470, EC 4.1.3.42). Catalysed by 2-dehydro-3-deoxyphosphogluconate aldolase / (4S)-4-hydroxy-2-oxoglutarate aldolase: eda, EBB79_03670.
  L-Asparagine <=> L-Aspartate. L-Asparagine + H2O <=> L-Aspartate + Ammonia (R00485, EC 3.5.1.1). Catalysed by L-asparaginase: EBB79_22525.
  ITP <=> IMP. ITP + H2O <=> IMP + Diphosphate (R00720, EC 3.6.1.66). Catalysed by XTP/dITP diphosphohydrolase: rdgB.
  ITP <=> IDP. ATP + IDP <=> ADP + ITP (R00722, EC 2.7.4.6). Catalysed by nucleoside-diphosphate kinase: EBB79_09680.
  Ethanol <=> Acetaldehyde. Ethanol + NAD+ <=> Acetaldehyde + NADH + H+ (R00754, EC 1.1.1.1). Catalysed by S-(hydroxymethyl)glutathione dehydrogenase / alcohol dehydrogenase: EBB79_02600, EBB79_16815.
  Mannitol <=> D-Fructose. Mannitol + NAD+ <=> D-Fructose + NADH + H+ (R00868, EC 1.1.1.67). Catalysed by mannitol 2-dehydrogenase: EBB79_07325.
  D-Sorbitol <=> D-Fructose. D-Sorbitol + NAD+ <=> D-Fructose + NADH + H+ (R00875, EC 1.1.1.14, 1.1.1.-). Catalysed by L-iditol 2-dehydrogenase: EBB79_21325; galactitol 2-dehydrogenase / sorbitol dehydrogenase: EBB79_07330.
  D-Ribose <=> D-Ribose 5-phosphate. ATP + D-Ribose <=> ADP + D-Ribose 5-phosphate (R01051, EC 2.7.1.15). Catalysed by ribokinase: EBB79_11765, EBB79_20615.
  ADP-ribose <=> D-Ribose 5-phosphate. ADP-ribose + H2O <=> AMP + D-Ribose 5-phosphate (R01054, EC 3.6.1.13, 3.6.1.-). Catalysed by ADP-ribose diphosphatase: EBB79_11570.
  O-Acetyl-L-homoserine <=> L-Homocysteine. O-Acetyl-L-homoserine + Hydrogen sulfide <=> L-Homocysteine + Acetate (R01287, EC 2.5.1.49). Catalysed by O-acetylhomoserine (thiol)-lyase: EBB79_07145.
  2-Oxosuccinamate <=> Oxaloacetate. 2-Oxosuccinamate + H2O <=> Oxaloacetate + Ammonia (R00348, EC 3.5.1.3). Catalysed by omega-amidase: EBB79_22595.
  Acyl-[acyl-carrier protein] <=> trans-2,3-Dehydroacyl-[acyl-carrier protein]. Acyl-[acyl-carrier protein] + NADP+ <=> trans-2,3-Dehydroacyl-[acyl-carrier protein] + NADPH + H+ (R01404, EC 1.3.1.10). Catalysed by enoyl-[acyl-carrier protein] reductase I: fabI, EBB79_17035.
  5-Methylcytosine <=> Thymine. 5-Methylcytosine + H2O <=> Thymine + Ammonia (R01411, EC 3.5.4.1). Catalysed by cytosine/creatinine deaminase: EBB79_05305.
  D-Xylonate <=> 2-Dehydro-3-deoxy-D-xylonate. D-Xylonate <=> 2-Dehydro-3-deoxy-D-xylonate + H2O (R02429, EC 4.2.1.82). Catalysed by xylonate dehydratase: EBB79_01615.
  D-Xylose <=> D-Xylulose (R01432, EC 5.3.1.5). Catalysed by xylose isomerase: xylA.
  Cob(I)alamin <=> Cobamide coenzyme. ATP + Cob(I)alamin <=> Triphosphate + Cobamide coenzyme (R01492, EC 2.5.1.17). Catalysed by cob(I)alamin adenosyltransferase: EBB79_01190; cob(I)alamin adenosyltransferase: cobO.
  Deoxycytidine <=> dCMP. dCMP + H2O <=> Deoxycytidine + Orthophosphate (R01664, EC 3.1.3.5, 3.1.3.89). Catalysed by 5'/3'-nucleotidase: surE; 5'-nucleotidase: EBB79_07235, EBB79_20810; 5'-nucleotidase / UDP-sugar diphosphatase: EBB79_07500.
  Pyridoxal <=> Pyridoxamine. Pyridoxamine + H2O + Oxygen <=> Pyridoxal + Ammonia + Hydrogen peroxide (R01710, EC 1.4.3.5). Catalysed by pyridoxamine 5'-phosphate oxidase: pdxH.
  Pyridoxal <=> Pyridoxine. Pyridoxine + Oxygen <=> Pyridoxal + Hydrogen peroxide (R01711, EC 1.4.3.5). Catalysed by pyridoxamine 5'-phosphate oxidase: pdxH.
  (R)-S-Lactoylglutathione <=> (R)-Lactate. (R)-S-Lactoylglutathione + H2O <=> Glutathione + (R)-Lactate (R01736, EC 3.1.2.6). Catalysed by hydroxyacylglutathione hydrolase: gloB (EBB79_16295).
  O-Acetyl-L-homoserine <=> L-Homoserine. Acetyl-CoA + L-Homoserine <=> CoA + O-Acetyl-L-homoserine (R01776, EC 2.3.1.31). Catalysed by homoserine O-succinyltransferase/O-acetyltransferase: EBB79_09990.
  Quinate <=> 3-Dehydroquinate. Quinate + NAD+ <=> 3-Dehydroquinate + NADH + H+ (R01872, EC 1.1.1.24). Catalysed by quinate/shikimate dehydrogenase (NAD+): EBB79_14370.
  D-Glucosamine <=> D-Glucosamine 6-phosphate. ATP + D-Glucosamine <=> ADP + D-Glucosamine 6-phosphate (R01961, EC 2.7.1.8). Catalysed by glucosamine kinase: EBB79_03720.
